SRR9219915.asm1 (Gibbons-Lab/2021_microbiome_course_data): Transport, extracellular
Organism: an organism or community that the file does not name
45 reactions and 28 genes.
The model file names no subsystems; reactions are grouped by the subsystem or pathway that their identifiers have in BiGG, VMH, KEGG or MetaCyc, so a group may be only a fragment of its pathway.

1. Assumed Passive Diffusion into Extracellular Space (12PPDRte)
   (R)-Propane-1,2-diol [cytosol] <=> (R)-Propane-1,2-diol [extracellular space]

2. L arabinitol transport via passive diffusion (ABTt)
   L Arabinitol [extracellular space] <=> L Arabinitol [cytosol]

3. 4 aminobutyrate reversible transport in via proton symport (ABUTt2r)
   4-Aminobutanoate [extracellular space] + H+ [extracellular space] => 4-Aminobutanoate [cytosol] + H+ [cytosol]
   Genes: k141_14_89

4. Acetaldehyde reversible transport (ACALDt)
   Acetaldehyde [extracellular space] <=> Acetaldehyde [cytosol]
   Genes: none (spontaneous)

5. N-acetyl-D-mannosamine transport via PTS (ACMANApts)
   N-Acetyl-D-mannosamine [extracellular space] + Phosphoenolpyruvate [cytosol] => N-Acetyl-D-mannosamine 6-phosphate [cytosol] + Pyruvate [cytosol]
   Genes: k141_17_185

6. N-acetylneuraminate proton symport (ACNAMt2)
   N-Acetylneuraminate [extracellular space] + H+ [extracellular space] => N-Acetylneuraminate [cytosol] + H+ [cytosol]
   Genes: k141_4_8

7. 2 oxoglutarate reversible transport via symport (AKGt2r)
   2-Oxoglutarate [extracellular space] + H+ [extracellular space] => 2-Oxoglutarate [cytosol] + H+ [cytosol]
   Genes: k141_17_340 or k141_27_447

8. L alanine reversible transport via proton symport (ALAt2r)
   L-Alanine [extracellular space] + H+ [extracellular space] => L-Alanine [cytosol] + H+ [cytosol]
   Genes: k141_17_88

9. Alanine-Sodium symporter (ALAt4)
   L-Alanine [extracellular space] + Sodium [extracellular space] => L-Alanine [cytosol] + Sodium [cytosol]
   Genes: k141_17_88 or k141_27_546

10. L arganine reversible transport via proton symport (ARGt2r)
   L-Arginine [extracellular space] + H+ [extracellular space] => L-Arginine [cytosol] + H+ [cytosol]
   Genes: k141_14_89 or k141_27_546

11. ARGtiDF (ARGt5r)
   L-Arginine [extracellular space] <=> L-Arginine [cytosol]
   Genes: k141_17_315 or k141_27_546

12. Benzoate transport (diffusion) (BZt)
   Benzoate [extracellular space] <=> Benzoate [cytosol]
   Genes: none (spontaneous)

13. CO2 transporter via diffusion (CO2t)
   CO2 [extracellular space] <=> CO2 [cytosol]
   Genes: none (spontaneous)

14. Deoxyribose transport via ABC system (DRIBabc)
   ATP [cytosol] + Deoxyribose [extracellular space] + H2O [cytosol] => ADP [cytosol] + Deoxyribose [cytosol] + H+ [cytosol] + Phosphate [cytosol]
   Genes: k141_27_427 and k141_27_429 and k141_27_430

15. Ethanolamine transport via diffusion  extracellular (ETHAt)
   Ethanolamine [extracellular space] <=> Ethanolamine [cytosol]

16. Iron  II  transport (FE2t)
   Fe2+ [extracellular space] => Fe2+ [cytosol]
   Genes: k141_27_202 or k141_27_398

17. Fructose transport via PEP:Pyr PTS (f6p generating) (FRUpts2)
   D-Fructose [extracellular space] + Phosphoenolpyruvate [cytosol] => D-Fructose 6-phosphate [cytosol] + Pyruvate [cytosol]
   Genes: k141_17_181

18. Glycoaldehydye reversible transport (GCALDt)
   Glycolaldehyde [extracellular space] <=> Glycolaldehyde [cytosol]

19. Glyceraldehyde facilitated diffusion (GLYALDt)
   D-Glyceraldehyde [extracellular space] <=> D-Glyceraldehyde [cytosol]
   Genes: k141_14_37

20. Glycolate transport via diffusion (GLYCLTt)
   Glycolate [extracellular space] <=> Glycolate [cytosol]

21. Glycerol transport via channel (GLYCt)
   Glycerol [cytosol] <=> Glycerol [extracellular space]
   Genes: k141_14_37

22. Glycine reversible transport via proton symport (GLYt2r)
   Glycine [extracellular space] + H+ [extracellular space] => Glycine [cytosol] + H+ [cytosol]
   Genes: k141_17_80 or k141_17_88

23. Guanine reversible transport via proton symport (GUAt2r)
   Guanine [extracellular space] + H+ [extracellular space] => Guanine [cytosol] + H+ [cytosol]
   Genes: k141_17_301

24. H2O transport via diffusion (H2Ot)
   H2O [extracellular space] <=> H2O [cytosol]
   Genes: k141_14_37 (can also be spontaneous)

25. Hypoxanthine reversible transport via proton symport (HXANt2r)
   H+ [extracellular space] + Hypoxanthine [extracellular space] => H+ [cytosol] + Hypoxanthine [cytosol]
   Genes: k141_17_301

26. Potassium reversible transport  via proton symport (Kt2r)
   H+ [extracellular space] + Potassium [extracellular space] => H+ [cytosol] + Potassium [cytosol]
   Genes: k141_27_68 or k141_27_69

27. L lysine reversible transport via proton symport (LYSt2r)
   H+ [extracellular space] + L-Lysine [extracellular space] => H+ [cytosol] + L-Lysine [cytosol]
   Genes: k141_14_89

28. LYStiDF (LYSt5r)
   L-Lysine [extracellular space] <=> L-Lysine [cytosol]
   Genes: k141_14_89 or k141_17_315 or k141_27_546

29. Maltotetraose transport via ABC system (MALTTTRabc), EC 3.6.3
   ATP [cytosol] + H2O [cytosol] + Maltotetraose [extracellular space] => ADP [cytosol] + H+ [cytosol] + Maltotetraose [cytosol] + Phosphate [cytosol]
   Genes: k141_25_28 and k141_25_29

30. Maltose transport in via proton symport (MALTt2)
   H+ [extracellular space] + Maltose [extracellular space] => H+ [cytosol] + Maltose [cytosol]
   Genes: k141_4_8

31. D mannose transport in via proton symport (MANt2)
   H+ [extracellular space] + D-Mannose [extracellular space] => H+ [cytosol] + D-Mannose [cytosol]
   Genes: k141_4_8

32. Sodium proton antiporter  HNA is 11 (NAt3_1)
   H+ [extracellular space] + Sodium [cytosol] => H+ [cytosol] + Sodium [extracellular space]
   Genes: k141_11_12 or k141_17_82 or k141_27_421

33. Nicotinamide acid uptake (NCAMUP)
   Nicotinamide [extracellular space] <=> Nicotinamide [cytosol]

34. Ammonia reversible transport (NH4t)
   Ammonium [extracellular space] <=> Ammonium [cytosol]
   Genes: k141_17_117

35. Octadecenoate  n C181  transport in via uniport (OCDCEAt)
   Octadecenoate (n-C18:1) [extracellular space] <=> Octadecenoate (n-C18:1) [cytosol]

36. Ornithine transport via diffusion (ORNt)
   Ornithine [extracellular space] <=> Ornithine [cytosol]
   Genes: k141_17_315 or k141_27_546

37. Orntithine reversible transport in via proton symport (ORNt2r)
   H+ [extracellular space] + Ornithine [extracellular space] => H+ [cytosol] + Ornithine [cytosol]
   Genes: k141_14_89

38. Heme transport (PHEMEt)
   Protoheme [extracellular space] <=> Protoheme [cytosol]

39. L proline reversible transport via proton symport (PROt2r)
   H+ [extracellular space] + L-Proline [extracellular space] => H+ [cytosol] + L-Proline [cytosol]
   Genes: k141_17_25 or k141_17_80 or k141_27_447

40. Na+/Proline-L symporter (PROt4)
   Sodium [extracellular space] + L-Proline [extracellular space] => Sodium [cytosol] + L-Proline [cytosol]
   Genes: k141_17_25

41. Pyruvate transport in via proton symport (PYRt2)
   H+ [extracellular space] + Pyruvate [extracellular space] => H+ [cytosol] + Pyruvate [cytosol]
   Genes: k141_9_45

42. Spermidine transport in via proton antiport (SPMDt3i)
   H+ [extracellular space] + Spermidine [cytosol] => H+ [cytosol] + Spermidine [extracellular space]

43. Sucrose transport in via proton symport (SUCRt2)
   H+ [extracellular space] + Sucrose [extracellular space] => H+ [cytosol] + Sucrose [cytosol]
   Genes: k141_4_8

44. Uracil transport via facilated diffusion (URAt)
   Uracil [extracellular space] <=> Uracil [cytosol]
   Genes: k141_27_388

45. Urea transport via facilitate diffusion (UREAt)
   Urea [extracellular space] <=> Urea [cytosol]
   Genes: k141_14_37